Path2Models BMID000000140644: Sulfur metabolism
Organism: Alcanivorax borkumensis (strain SK2 / ATCC 700651 / DSM 11573)
13 reactions and 23 genes.
The model assigns no subsystems; reactions are grouped by the KEGG pathway of their KEGG reaction, so a group may be only a fragment of its pathway. Arrows are two-way because the pipeline did not curate directions.

1. O3-acetyl-L-serine:hydrogen-sulfide 2-amino-2-carboxyethyltransferase (MNXR30965_i), EC 2.5.1.47, 2.5.1.49, 2.5.1.65, 4.2.99.8
   acetate + L-cysteine zwitterion <-> O-acetyl-L-serine zwitterion + hydrogen sulfide  (intracellular)
   Genes: ABO_1023 or ABO_1626 or MetaCyc_GHRI_1050_MONOMER or MetaCyc_GHRI_1666_MONOMER

2. acetyl-CoA:L-serine O-acetyltransferase (MNXR4808_i), EC 2.3.1.30
   CoA + O-acetyl-L-serine zwitterion <-> acetyl-CoA(4-) + L-serine  (intracellular)
   Genes: ABO_0514 or MetaCyc_GHRI_530_MONOMER

3. O4-succinyl-L-homoserine:hydrogen sulfide S-(3-amino-3-carboxypropyl)transferase (MNXR32404_i), EC 2.5.1.-, 2.5.1.48, 4.2.99.9
   O-succinyl-L-homoserinate(1-) + hydrogen sulfide <-> homocysteine zwitterion + succinate(2-)  (intracellular)
   Genes: ABO_1454 or MetaCyc_GHRI_1490_MONOMER

4. hydrogen-sulfide:NADP+ oxidoreductase (MNXR32737_i), EC 1.8.1.2, 1.8.2.2
   3 H2O + 3 NADP(+) + hydrogen sulfide <-> 3 H(+) + 3 NADPH + HSO(3)(-)  (intracellular)
   Genes: ABO_1188 or ABO_2124 or ABO_2125 or MetaCyc_GHRI_1215_MONOMER or MetaCyc_GHRI_2172_MONOMER or MetaCyc_GHRI_2173_MONOMER or MetaCyc_GHRI_2174_MONOMER

5. adenosine 3',5'-bisphosphate,sulfite:oxidized-thioredoxin oxidoreductase (3'-phosphoadenosine-5'-phosphosulfate -forming) (MNXR4102_i), EC 1.8.4.8
   H(+) + thioredoxin disulfide + adenosine 3',5'-bisphosphate + HSO(3)(-) <-> thioredoxin + 3'-phosphoadenosine-5'-phosphosulfate  (intracellular)
   Genes: ABO_1686 or MetaCyc_GHRI_1726_MONOMER

6. ATP:adenylylsulfate 3'-phosphotransferase (MNXR513_i), EC 2.7.1.25
   H(+) + 3'-phosphoadenosine-5'-phosphosulfate + ADP <-> adenosine 5'-phosphosulfate + ATP  (intracellular)
   Genes: ABO_0930 or ABO_0280 or MetaCyc_GHRI_954_MONOMER

7. ATP:sulfate adenylyltransferase (MNXR4764_i), EC 2.7.7.4
   H(+) + ATP + sulfate <-> diphosphate(3-) + adenosine 5'-phosphosulfate  (intracellular)
   Genes: ABO_0730 or MetaCyc_GHRI_748_MONOMER

8. 3'-Phospho-5'-adenylyl sulfate 3'-phosphohydrolase (MNXR966_i), EC 3.1.3.7
   H2O + 3'-phosphoadenosine-5'-phosphosulfate <-> adenosine 5'-phosphosulfate + phosphate  (intracellular)
   Genes: ABO_0280 or ABO_0930

9. ADP:sulfate adenylyltransferase (MNXR4859_i), EC 2.7.7.5
   H(+) + sulfate + ADP <-> adenosine 5'-phosphosulfate + phosphate  (intracellular)
   Genes: ABO_0730

10. Adenylylsulfate sulfohydrolase (MNXR5457_i), EC 3.6.2.1
   H2O + adenosine 5'-phosphosulfate <-> 2 H(+) + AMP + sulfate  (intracellular)
   Genes: ABO_0730

11. Hydrogen-sulfide:ferredoxin oxidoreductase (MNXR56739_i), EC 1.8.7.1
   8 H(+) + 3 reduced ferredoxin + HSO(3)(-) <-> 3 oxidized ferredoxin + 3 H2O + hydrogen sulfide  (intracellular)
   Genes: ABO_1188 or ABO_2124 or ABO_2125

12. hydrogen-sulfide:acceptor oxidoreductase (MNXR56720_i), EC 1.8.99.1
   3 H2O + hydrogen sulfide + an oxidized electron acceptor <-> 6 H(+) + AH2 + HSO(3)(-)  (intracellular)
   Genes: ABO_1188 or ABO_2124 or ABO_2125

13. thiosulfate:cyanide sulfurtranserase (MNXR1326_i), EC 2.8.1.1
   H(+) + hydrogen cyanide + trioxidosulfanidosulfate(1-) <-> H(+) + isothiocyanic acid + HSO(3)(-)  (intracellular)
   Genes: MetaCyc_GHRI_2261_MONOMER